One subsystem of Aliivibrio_sp_A11_bc57_testmultiplegenomes (TheMEMOLab/SalmonMicrobialGenomeAtlas_SMGA), a genome-scale metabolic model of an organism or community that the file does not name: 4 reactions and 3 genes.

1. Propinol Adenylate:Coa Ligase (AMP-Forming) Ec:6.2.1.17 Ec:6.2.1.1
   Propinol adenylate + Coenzyme A <-> AMP + proton + Propanoyl-CoA  (cytosol)
   Genes: Aliivibrio_sp._A11_bc57__testmultiplegenomes.RAST.CDS.2442

2. ATP:(R)-Glycerate 3-Phosphotransferase Ec:2.7.1.31
   ATP + D-glycerate -> 3-Phospho-D-glycerate + ADP + proton  (cytosol)
   Genes: Aliivibrio_sp._A11_bc57__testmultiplegenomes.RAST.CDS.2656

3. Isocitrate:NADP+ Oxidoreductase (Decarboxylating) Ec:1.1.1.42
   Isocitrate + Nicotinamide adenine dinucleotide phosphate <-> oxalatosuccinate(3-) + proton + Nicotinamide adenine dinucleotide phosphate - reduced  (cytosol)
   Genes: Aliivibrio_sp._A11_bc57__testmultiplegenomes.RAST.CDS.234

4. Oxalosuccinate:NADP+ Oxidoreductase (Decarboxylating) Ec:1.1.1.42
   oxalatosuccinate(3-) + proton -> 2-Oxoglutarate + Carbon dioxide  (cytosol)
   Genes: Aliivibrio_sp._A11_bc57__testmultiplegenomes.RAST.CDS.234

Subsystem: Unassigned